AGORA2 Enterococcus mundtii crl1656: Transport, extracellular
Organism: Enterococcus mundtii crl1656
129 reactions and 156 genes.

reaction | equation | compartment | EC | gene rule | PMID
12DGR180ti: 1,2 diacylglycerol transport (extracellular to cytoplasm, n-C18:0) | 1,2-Diacyl-sn-glycerol (dioctadecanoyl, n-C18:0) [extracellular space] => 1,2-Diacyl-sn-glycerol (dioctadecanoyl, n-C18:0) [cytosol] | several | - | - | -
ACALDt: Acetaldehyde Reversible Transport | Acetaldehyde [extracellular space] <=> Acetaldehyde [cytosol] | several | - | - | -
ACGApts: N-Acetyl-D-glucosamine transport via PEP:Pyr PTS | N-acetyl-D-glucosamine [extracellular space] + Phosphoenolpyruvate [cytosol] => N-acetyl-D-glucosamine 6-phosphate(2-) [cytosol] + Pyruvate [cytosol] | several | 2.7.1.69 | unknown gene and IOW_RS0102895 and IOW_RS0102895 and IOW_RS0110725 | -
ADOCBLabc: Adenosylcobalamin transport via ABC system | Adenosylcobalamin [extracellular space] + ATP [cytosol] + H2O [cytosol] => Adenosylcobalamin [cytosol] + ADP [cytosol] + H+ [cytosol] + phosphate [cytosol] | several | - | IOW_RS0107430 and IOW_RS0107415 and IOW_RS0107425 | -
ALAASPabc: L-alanyl-L-aspartate transport via ABC system | L-alanyl-L-aspartate [extracellular space] + ATP [cytosol] + H2O [cytosol] => ADP [cytosol] + L-alanyl-L-aspartate [cytosol] + H+ [cytosol] + phosphate [cytosol] | several | - | (IOW_RS0101875 or IOW_RS0101350) or (IOW_RS0101360 or IOW_RS0101885) or (IOW_RS0101870 or IOW_RS0101355) or (IOW_RS0101375 or IOW_RS0101890) | -
ALAGLNabc: L-alanyl-L-glutamine transport via ABC system | L-alanyl-L-glutamine [extracellular space] + ATP [cytosol] + H2O [cytosol] => ADP [cytosol] + L-alanyl-L-glutamine [cytosol] + H+ [cytosol] + phosphate [cytosol] | several | - | (IOW_RS0101350 or IOW_RS0101875) or (IOW_RS0101885 or IOW_RS0101360) or (IOW_RS0101355 or IOW_RS0101870) or (IOW_RS0101375 or IOW_RS0101890) | -
ALAGLUabc: L-alanyl-L-glutamate transport via ABC system | L-alanyl-L-glutamate [extracellular space] + ATP [cytosol] + H2O [cytosol] => ADP [cytosol] + L-alanyl-L-glutamate [cytosol] + H+ [cytosol] + phosphate [cytosol] | several | - | (IOW_RS0101350 or IOW_RS0101875) or (IOW_RS0101885 or IOW_RS0101360) or (IOW_RS0101355 or IOW_RS0101870) or (IOW_RS0101890 or IOW_RS0101375) | -
ALAGLYabc: L-alanylglycine transport via ABC system | L-alanylglycine [extracellular space] + ATP [cytosol] + H2O [cytosol] => ADP [cytosol] + L-alanylglycine [cytosol] + H+ [cytosol] + phosphate [cytosol] | several | - | (IOW_RS0101350 or IOW_RS0101875) or (IOW_RS0101885 or IOW_RS0101360) or (IOW_RS0101355 or IOW_RS0101870) or (IOW_RS0101890 or IOW_RS0101375) | -
ALAHISabc: L-alanyl-L-histidine transport via ABC system | L-alanyl-L-histidine [extracellular space] + ATP [cytosol] + H2O [cytosol] => ADP [cytosol] + L-alanyl-L-histidine [cytosol] + H+ [cytosol] + phosphate [cytosol] | several | - | (IOW_RS0101350 or IOW_RS0101875) or (IOW_RS0101360 or IOW_RS0101885) or (IOW_RS0101870 or IOW_RS0101355) or (IOW_RS0101890 or IOW_RS0101375) | -
ALALEUabc: L-alanyl-L-leucine transport via ABC system | L-alanyl-L-leucine [extracellular space] + ATP [cytosol] + H2O [cytosol] => ADP [cytosol] + L-alanyl-L-leucine [cytosol] + H+ [cytosol] + phosphate [cytosol] | several | - | (IOW_RS0101350 or IOW_RS0101875) or (IOW_RS0101360 or IOW_RS0101885) or (IOW_RS0101355 or IOW_RS0101870) or (IOW_RS0101375 or IOW_RS0101890) | -
ALATHRabc: L-alanyl-L-threonine transport via ABC system | L-alanyl-L-threonine [extracellular space] + ATP [cytosol] + H2O [cytosol] => ADP [cytosol] + L-alanyl-L-threonine [cytosol] + H+ [cytosol] + phosphate [cytosol] | several | - | (IOW_RS0101350 or IOW_RS0101875) or (IOW_RS0101360 or IOW_RS0101885) or (IOW_RS0101355 or IOW_RS0101870) or (IOW_RS0101890 or IOW_RS0101375) | -
ARBTpts: arbutin transport via PEP:Pyr PTS | Arbutin [extracellular space] + Phosphoenolpyruvate [cytosol] => Arbutin 6-phosphate [cytosol] + Pyruvate [cytosol] | several | - | unknown gene and (IOW_RS0100645 or IOW_RS0105465 or IOW_RS0101205 or IOW_RS0103800) and (IOW_RS0105465 or IOW_RS0101205 or IOW_RS0103800 or IOW_RS0100645) and (IOW_RS0105465 or IOW_RS0101205 or IOW_RS0103800 or IOW_RS0100645) and IOW_RS0110725 | -
ARBabc: L-arabinose transport via ABC system | L-arabinose [extracellular space] + ATP [cytosol] + H2O [cytosol] => ADP [cytosol] + L-arabinose [cytosol] + H+ [cytosol] + phosphate [cytosol] | several | 3.6.3.17 | ((IOW_RS0103185 or IOW_RS0111385 or IOW_RS0106790) and (IOW_RS0106800 or IOW_RS0111390 or IOW_RS0103190) and (IOW_RS0103195 or IOW_RS0106795)) or IOW_RS0101295 or IOW_RS0107370 or IOW_RS0107375 or (unknown gene and IOW_RS0110660 and unknown gene) or IOW_RS0107380 | -
ARGt2: L arginine transport in via proton symport | L-arginine [extracellular space] + H+ [extracellular space] => L-arginine [cytosol] + H+ [cytosol] | several | - | - | -
r1667: Y+Lat2 Utilized Transport | L-arginine [extracellular space] + Ornithine [cytosol] <=> L-arginine [cytosol] + Ornithine [extracellular space] | several | - | IOW_RS0103555 or IOW_RS0113725 or IOW_RS0106165 or IOW_RS0105530 or IOW_RS0102325 | -
ARSENBabc: arsenobetaine transport in via ABC system | Arsenobetaine [extracellular space] + ATP [cytosol] + H2O [cytosol] => ADP [cytosol] + Arsenobetaine [cytosol] + H+ [cytosol] + phosphate [cytosol] | several | - | unknown gene and IOW_RS0105285 and unknown gene | -
ASNt2r: L-asparagine reversible transport via proton symport | L-asparagine [extracellular space] + H+ [extracellular space] <=> L-asparagine [cytosol] + H+ [cytosol] | several | - | - | -
BTNabc: Biotin transport via ABC system | ATP [cytosol] + Biotin [extracellular space] + H2O [cytosol] => ADP [cytosol] + Biotin [cytosol] + H+ [cytosol] + phosphate [cytosol] | several | - | IOW_RS0107320 | -
CAt4i: Calcium transport via proton antiport, irreversible | calcium(2+) [extracellular space] + H+ [cytosol] => calcium(2+) [cytosol] + H+ [extracellular space] | several | - | - | -
CBL1abc: Cob(1)alamin transport via ABC system | ATP [cytosol] + Cob(I)alamin [extracellular space] + H2O [cytosol] => ADP [cytosol] + Cob(I)alamin [cytosol] + H+ [cytosol] + phosphate [cytosol] | several | 3.6.3.33 | IOW_RS0107430 and IOW_RS0107415 and IOW_RS0107425 and unknown gene | -
CBL2abc: Cob(II)alamin transport via ABC system | ATP [cytosol] + Cob(II)alamin [extracellular space] + H2O [cytosol] => ADP [cytosol] + Cob(II)alamin [cytosol] + H+ [cytosol] + phosphate [cytosol] | several | - | IOW_RS0107425 and IOW_RS0107415 and IOW_RS0107430 | -
CD2abc1: cadmium transport out via ABC system | ATP [cytosol] + Cadmium [cytosol] + H2O [cytosol] => ADP [cytosol] + Cadmium [extracellular space] + H+ [cytosol] + phosphate [cytosol] | several | 3.6.3.3, 3.6.3.46 | IOW_RS0105190 or IOW_RS0109710 or IOW_RS0111415 or IOW_RS0114435 | -
CELBpts: cellobiose transport via PEPPyr PTS | cellobiose [extracellular space] + Phosphoenolpyruvate [cytosol] => 6-Phospho-beta-D-glucosyl-(1,4)-D-glucose [cytosol] + Pyruvate [cytosol] | several | - | ((IOW_RS0101760 or IOW_RS0106315 or IOW_RS0103915) and (IOW_RS0111115 or IOW_RS0102655 or IOW_RS0107685 or IOW_RS0102230 or IOW_RS0105965 or IOW_RS0107275 or IOW_RS0102480 or IOW_RS0101190 or IOW_RS0101750 or IOW_RS0103910 or IOW_RS0106310)) or (IOW_RS0115255 or IOW_RS0106320 or IOW_RS0107385 or IOW_RS0101770 or IOW_RS0103920) | -
CGLYabc: L-cysteinylglycine transport via ABC system | ATP [cytosol] + L-cysteinylglycine [extracellular space] + H2O [cytosol] => ADP [cytosol] + L-cysteinylglycine [cytosol] + H+ [cytosol] + phosphate [cytosol] | several | - | (IOW_RS0101350 or IOW_RS0101875) or (IOW_RS0101885 or IOW_RS0101360) or (IOW_RS0101355 or IOW_RS0101870) or (IOW_RS0101375 or IOW_RS0101890) | -
CHLabc: choline transport via ABC system | ATP [cytosol] + Choline [extracellular space] + H2O [cytosol] => ADP [cytosol] + Choline [cytosol] + H+ [cytosol] + phosphate [cytosol] | several | - | IOW_RS0100915 and IOW_RS0100910 and IOW_RS0100920 and IOW_RS0100925 | -
CHLt2r: choline transport via proton symport, reversible | Choline [extracellular space] + H+ [extracellular space] <=> Choline [cytosol] + H+ [cytosol] | several | - | IOW_RS0107650 | -
CHOLabc: Choline ABC transport | ATP [cytosol] + Choline sulfate [extracellular space] + H2O [cytosol] => ADP [cytosol] + Choline sulfate [cytosol] + H+ [cytosol] + phosphate [cytosol] | several | - | IOW_RS0100910 and IOW_RS0100915 and IOW_RS0100920 and IOW_RS0100925 | -
CO2t: CO2 Transporter via Diffusion | CO2 [extracellular space] <=> CO2 [cytosol] | several | - | - | -
COBALTt5: cobalt transport in/out via permease (no H+) | Co2+ [cytosol] <=> Co2+ [extracellular space] | several | - | IOW_RS0110925 | -
CRNabc: L-carnitine transport via ABC system | ATP [cytosol] + L-Carnitine [extracellular space] + H2O [cytosol] => ADP [cytosol] + L-Carnitine [cytosol] + H+ [cytosol] + phosphate [cytosol] | several | - | IOW_RS0100915 and IOW_RS0100910 and IOW_RS0100925 and IOW_RS0100920 | -
CTBTabc: Crotono-betaine ABC transport | ATP [cytosol] + crotonobetaine [extracellular space] + H2O [cytosol] => ADP [cytosol] + crotonobetaine [cytosol] + H+ [cytosol] + phosphate [cytosol] | several | - | unknown gene and IOW_RS0105285 and unknown gene | -
DAPabc: M-diaminopimelic acid ABC transport | meso-2,6-Diaminoheptanedioate [extracellular space] + ATP [cytosol] + H2O [cytosol] => meso-2,6-Diaminoheptanedioate [cytosol] + ADP [cytosol] + H+ [cytosol] + phosphate [cytosol] | several | - | - | -
DRIBabc: Deoxyribose transport via ABC system | ATP [cytosol] + 2-deoxy-D-ribose [extracellular space] + H2O [cytosol] => ADP [cytosol] + 2-deoxy-D-ribose [cytosol] + H+ [cytosol] + phosphate [cytosol] | several | - | IOW_RS0102810 and IOW_RS0104560 and IOW_RS0102800 and unknown gene | -
D_LACt2: D-Lactate Transport via Proton Symport | H+ [extracellular space] + D-lactate [extracellular space] <=> H+ [cytosol] + D-lactate [cytosol] | several | - | - | -
ETOHt2r: ethanol reversible transport via proton symport | Ethanol [extracellular space] + H+ [extracellular space] <=> Ethanol [cytosol] + H+ [cytosol] | several | - | - | -
FE2abc: iron (II) transport via ABC system | ATP [cytosol] + Fe2+ [extracellular space] + H2O [cytosol] => ADP [cytosol] + Fe2+ [cytosol] + H+ [cytosol] + phosphate [cytosol] | several | - | - | -
FE3abc: iron (III) transport via ABC system | ATP [cytosol] + Fe3+ [extracellular space] + H2O [cytosol] => ADP [cytosol] + Fe3+ [cytosol] + H+ [cytosol] + phosphate [cytosol] | several | 3.6.3.30 | - | -
FECRMabc: Ferrichrome transport via ABC module | ATP [cytosol] + Ferrichrome [extracellular space] + H2O [cytosol] => ADP [cytosol] + Ferrichrome [cytosol] + H+ [cytosol] + phosphate [cytosol] | several | - | (IOW_RS0108560 or IOW_RS0108555) and IOW_RS0108550 and IOW_RS0108545 | -
FOLt: Folate Transport via Proton Symport | Folate [extracellular space] + H+ [extracellular space] <=> Folate [cytosol] + H+ [cytosol] | several | - | - | -
FORt2r: formate transport in via proton symport | Formate [extracellular space] + H+ [extracellular space] <=> Formate [cytosol] + H+ [cytosol] | several | - | IOW_RS0107330 | -
FRUpts: D-fructose transport via PEP:Pyr PTS | D-Fructose [extracellular space] + Phosphoenolpyruvate [cytosol] => D-Fructose 1-phosphate [cytosol] + Pyruvate [cytosol] | several | - | (IOW_RS0104060 or IOW_RS0104065 or IOW_RS0104075 or IOW_RS0108275 or IOW_RS0104070 or IOW_RS0110370) and unknown gene and (IOW_RS0110370 or IOW_RS0104075 or IOW_RS0104065 or IOW_RS0104060) and (IOW_RS0110370 or IOW_RS0108270 or IOW_RS0104075 or IOW_RS0104065 or IOW_RS0104060) and IOW_RS0110725 | -
GALTpts: Galactitol transport via PEP:Pyr PTS | galactitol [extracellular space] + Phosphoenolpyruvate [cytosol] => Galactitol 1-phosphate [cytosol] + Pyruvate [cytosol] | several | - | IOW_RS0110725 and IOW_RS0103225 and IOW_RS0103220 and IOW_RS0103230 and unknown gene | -
GAMpts: D-glucosamine transport via PEP:Pyr PTS | D-Glucosamine [extracellular space] + Phosphoenolpyruvate [cytosol] => D-Glucosamine 6-phosphate [cytosol] + Pyruvate [cytosol] | several | - | IOW_RS0110725 and unknown gene | -
GBBTNabc: gbbtn[c] ABC transport | ATP [cytosol] + gamma-butyrobetaine [extracellular space] + H2O [cytosol] => ADP [cytosol] + gamma-butyrobetaine [cytosol] + H+ [cytosol] + phosphate [cytosol] | several | - | IOW_RS0105285 and unknown genes | -
GLCabc: D-glucose transport via ABC system | ATP [cytosol] + D-glucose [extracellular space] + H2O [cytosol] => ADP [cytosol] + D-glucose [cytosol] + H+ [cytosol] + phosphate [cytosol] | several | 3.6.3.17 | ((IOW_RS0103190 or IOW_RS0111390 or IOW_RS0106800) and (IOW_RS0111385 or IOW_RS0103185 or IOW_RS0106790) and (IOW_RS0106795 or IOW_RS0103195)) or IOW_RS0101295 | -
GLCpts: D-glucose transport via PEP:Pyr PTS | D-glucose [extracellular space] + Phosphoenolpyruvate [cytosol] => D-Glucose 6-phosphate [cytosol] + Pyruvate [cytosol] | several | - | unknown genes and IOW_RS0110725) or ((IOW_RS0111860 or IOW_RS0104435 or IOW_RS0102445 or IOW_RS17335) and (IOW_RS0111860 or IOW_RS0104435 or IOW_RS17335 or IOW_RS0102445)) | -
GLNabc: L-glutamine transport via ABC system | ATP [cytosol] + L-glutamine [extracellular space] + H2O [cytosol] => ADP [cytosol] + L-glutamine [cytosol] + H+ [cytosol] + phosphate [cytosol] | several | 3.6.3.21 | unknown gene and IOW_RS17290 and IOW_RS0114275 | -
GLYASNabc: Glycyl-L-asparagine transport via ABC system | ATP [cytosol] + Glycyl-L-asparagine [extracellular space] + H2O [cytosol] => ADP [cytosol] + Glycyl-L-asparagine [cytosol] + H+ [cytosol] + phosphate [cytosol] | several | - | (IOW_RS0101875 or IOW_RS0101350) or (IOW_RS0101360 or IOW_RS0101885) or (IOW_RS0101870 or IOW_RS0101355) or (IOW_RS0101375 or IOW_RS0101890) | -
GLYASPabc: Glycyl-L-aspartate transport via ABC system | ATP [cytosol] + Glycyl-L-aspartate [extracellular space] + H2O [cytosol] => ADP [cytosol] + Glycyl-L-aspartate [cytosol] + H+ [cytosol] + phosphate [cytosol] | several | - | (IOW_RS0101350 or IOW_RS0101875) or (IOW_RS0101885 or IOW_RS0101360) or (IOW_RS0101870 or IOW_RS0101355) or (IOW_RS0101890 or IOW_RS0101375) | -
GLYBabc: Glycine betaine transport via ABC system | ATP [cytosol] + glycine betaine [extracellular space] + H2O [cytosol] => ADP [cytosol] + glycine betaine [cytosol] + H+ [cytosol] + phosphate [cytosol] | several | - | unknown genes and IOW_RS0105285) or IOW_RS0108340 or IOW_RS0108335 or IOW_RS0105285 | -
GLYC3Pabc: sn-Glycerol 3-phosphate transport via ABC system | ATP [cytosol] + Glycerol 3-phosphate [extracellular space] + H2O [cytosol] => ADP [cytosol] + Glycerol 3-phosphate [cytosol] + H+ [cytosol] + phosphate [cytosol] | several | 3.6.3.20 | IOW_RS0112330 | -
GLYCYSabc: Gly-Cys ABC transporter | ATP [cytosol] + Gly-Cys [extracellular space] + H2O [cytosol] => ADP [cytosol] + Gly-Cys [cytosol] + H+ [cytosol] + phosphate [cytosol] | several | - | (IOW_RS0101350 or IOW_RS0101875) or (IOW_RS0101360 or IOW_RS0101885) or (IOW_RS0101870 or IOW_RS0101355) or (IOW_RS0101375 or IOW_RS0101890) | -
GLYCt: Glycerol Transport via Channel | Glycerol [cytosol] <=> Glycerol [extracellular space] | several | - | IOW_RS0101570 or IOW_RS0107295 | -
GLYGLNabc: Glycyl-L-glutamine transport via ABC system | ATP [cytosol] + Glycyl-L-glutamine [extracellular space] + H2O [cytosol] => ADP [cytosol] + Glycyl-L-glutamine [cytosol] + H+ [cytosol] + phosphate [cytosol] | several | - | (IOW_RS0101350 or IOW_RS0101875) or (IOW_RS0101360 or IOW_RS0101885) or (IOW_RS0101355 or IOW_RS0101870) or (IOW_RS0101375 or IOW_RS0101890) | -
GLYGLUabc: Glycyl-L-glutamate transport via ABC system | ATP [cytosol] + Glycyl-L-glutamate [extracellular space] + H2O [cytosol] => ADP [cytosol] + Glycyl-L-glutamate [cytosol] + H+ [cytosol] + phosphate [cytosol] | several | - | (IOW_RS0101350 or IOW_RS0101875) or (IOW_RS0101360 or IOW_RS0101885) or (IOW_RS0101355 or IOW_RS0101870) or (IOW_RS0101375 or IOW_RS0101890) | -
GLYLEUPEPT1tc: Transport of Glycylleucine by the Apical Pept1 Amino Acid Transporters | Glycylleucine [extracellular space] + H+ [extracellular space] => Glycylleucine [cytosol] + H+ [cytosol] | several | - | (IOW_RS0101875 or IOW_RS0101350) or (IOW_RS0101360 or IOW_RS0101885) or (IOW_RS0101355 or IOW_RS0101870) or (IOW_RS0101375 or IOW_RS0101890) | -
GLYMETabc: Glycyl-L-methionine transport via ABC system | ATP [cytosol] + Glycyl-L-methionine [extracellular space] + H2O [cytosol] => ADP [cytosol] + Glycyl-L-methionine [cytosol] + H+ [cytosol] + phosphate [cytosol] | several | - | (IOW_RS0101350 or IOW_RS0101875) or (IOW_RS0101885 or IOW_RS0101360) or (IOW_RS0101355 or IOW_RS0101870) or (IOW_RS0101890 or IOW_RS0101375) | -
GLYPHEabc: Glycyl-L-phenylalanine transport via ABC system | ATP [cytosol] + Glycylphenylalanine [extracellular space] + H2O [cytosol] => ADP [cytosol] + Glycylphenylalanine [cytosol] + H+ [cytosol] + phosphate [cytosol] | several | - | (IOW_RS0101875 or IOW_RS0101350) or (IOW_RS0101360 or IOW_RS0101885) or (IOW_RS0101870 or IOW_RS0101355) or (IOW_RS0101375 or IOW_RS0101890) | -
GLYPROabc: Glycyl-L-proline transport via ABC system | ATP [cytosol] + Glycylproline [extracellular space] + H2O [cytosol] => ADP [cytosol] + Glycylproline [cytosol] + H+ [cytosol] + phosphate [cytosol] | several | - | (IOW_RS0101350 or IOW_RS0101875) or (IOW_RS0101360 or IOW_RS0101885) or (IOW_RS0101355 or IOW_RS0101870) or (IOW_RS0101375 or IOW_RS0101890) | -
GLYTYRabc: Glycyl-L-tyrosine transport via ABC system | ATP [cytosol] + Glycyl-L-tyrosine [extracellular space] + H2O [cytosol] => ADP [cytosol] + Glycyl-L-tyrosine [cytosol] + H+ [cytosol] + phosphate [cytosol] | several | - | (IOW_RS0101350 or IOW_RS0101875) or (IOW_RS0101360 or IOW_RS0101885) or (IOW_RS0101870 or IOW_RS0101355) or (IOW_RS0101375 or IOW_RS0101890) | -
H2Ot: H2O Transport via Diffusion | H2O [extracellular space] <=> H2O [cytosol] | several | - | - | -
HEMEti: Heme transport via ABC system | ATP [cytosol] + H2O [cytosol] + Protoheme [extracellular space] => ADP [cytosol] + H+ [cytosol] + Protoheme [cytosol] + phosphate [cytosol] | several | 3.6.3.41 | - | -
HG2abc: Mercury (Hg+2) ABC transporter | ATP [cytosol] + H2O [cytosol] + Hg2+ [cytosol] => ADP [cytosol] + H+ [cytosol] + Hg2+ [extracellular space] + phosphate [cytosol] | several | - | IOW_RS0114435 or IOW_RS0111415 or IOW_RS0109710 or IOW_RS0105190 | -
HISt2r: L-histidine reversible transport via proton symport | H+ [extracellular space] + L-histidine [extracellular space] <=> H+ [cytosol] + L-histidine [cytosol] | several | - | - | -
HYXNt: Hypoxanthine Transport | Hypoxanthine [extracellular space] <=> Hypoxanthine [cytosol] | several | - | IOW_RS0101690 or IOW_RS0105080 | -
ILEabc: L-isoleucine transport via ABC system | ATP [cytosol] + H2O [cytosol] + L-isoleucine [extracellular space] => ADP [cytosol] + H+ [cytosol] + L-isoleucine [cytosol] + phosphate [cytosol] | several | - | IOW_RS0102805 | -
ILEt2r: L-isoleucine reversible transport via proton symport | H+ [extracellular space] + L-isoleucine [extracellular space] <=> H+ [cytosol] + L-isoleucine [cytosol] | several | - | IOW_RS0106530 | -
LACpts: Lactose transport via PEP:Pyr PTS | Lactose [extracellular space] + Phosphoenolpyruvate [cytosol] => Lactose 6-phosphate [cytosol] + Pyruvate [cytosol] | several | 2.8.3.1 | IOW_RS0110200 or IOW_RS0110205 or IOW_RS0110200 | -
LEUabc: L-leucine transport via ABC system | ATP [cytosol] + H2O [cytosol] + L-leucine [extracellular space] => ADP [cytosol] + H+ [cytosol] + L-leucine [cytosol] + phosphate [cytosol] | several | - | IOW_RS0102805 | -
LEUt2r: L-leucine reversible transport via proton symport | H+ [extracellular space] + L-leucine [extracellular space] <=> H+ [cytosol] + L-leucine [cytosol] | several | - | IOW_RS0106530 | -
L_LACt2r: L-Lactate Reversible Transport via Proton Symport | H+ [extracellular space] + L-lactate [extracellular space] <=> H+ [cytosol] + L-lactate [cytosol] | several | - | - | -
MALTHXabc: maltohexaose transport via ABC system | ATP [cytosol] + H2O [cytosol] + Maltohexaose [extracellular space] => ADP [cytosol] + H+ [cytosol] + Maltohexaose [cytosol] + phosphate [cytosol] | several | - | IOW_RS0106370 or (IOW_RS0106375 or IOW_RS0108420) or IOW_RS0106365 | -
MALTTRabc: Maltotriose transport via ABC system | ATP [cytosol] + H2O [cytosol] + maltotriose [extracellular space] => ADP [cytosol] + H+ [cytosol] + maltotriose [cytosol] + phosphate [cytosol] | several | 3.6.3 | (IOW_RS0108420 or IOW_RS0106375) and IOW_RS0106365 and unknown gene and IOW_RS0106370 | -
MALTabc: maltose transport via ABC system | ATP [cytosol] + H2O [cytosol] + Maltose [extracellular space] => ADP [cytosol] + H+ [cytosol] + Maltose [cytosol] + phosphate [cytosol] | several | 3.6.3.19 | ((IOW_RS0106795 or IOW_RS0103195) and (IOW_RS0103185 or IOW_RS0111385 or IOW_RS0106790) and (IOW_RS0111390 or IOW_RS0106800 or IOW_RS0103190)) or IOW_RS0101295 or (IOW_RS0106365 and IOW_RS0106370 and (IOW_RS0108420 or IOW_RS0106375)) | -
MALTpts: maltose transport via PEP:Pyr PTS | Maltose [extracellular space] + Phosphoenolpyruvate [cytosol] => Maltose 6-phosphate [cytosol] + Pyruvate [cytosol] | several | - | (IOW_RS0111860 or IOW_RS0104435 or IOW_RS17335 or IOW_RS0102445) and unknown gene and IOW_RS0110725 and (IOW_RS0111860 or IOW_RS0104435 or IOW_RS17335 or IOW_RS0102445) | -
MANTRabc: mannotriose transport via ABC transporter | ATP [cytosol] + H2O [cytosol] + mannotriose (beta-1,4) [extracellular space] => ADP [cytosol] + H+ [cytosol] + mannotriose (beta-1,4) [cytosol] + phosphate [cytosol] | several | - | - | -
MANpts: D-mannose transport via PEP:Pyr PTS | D-Mannose [extracellular space] + Phosphoenolpyruvate [cytosol] => D-Mannose 6-phosphate [cytosol] + Pyruvate [cytosol] | several | - | IOW_RS0111035 or (IOW_RS0110725 and (IOW_RS0111045 or IOW_RS18840 or IOW_RS0111050) and IOW_RS0111045 and IOW_RS0111040 and unknown gene) | -
METALAabc: L-methionyl-L-alanine transport via ABC system | ATP [cytosol] + H2O [cytosol] + L-methionyl-L-alanine [extracellular space] => ADP [cytosol] + H+ [cytosol] + L-methionyl-L-alanine [cytosol] + phosphate [cytosol] | several | - | (IOW_RS0101350 or IOW_RS0101875) or (IOW_RS0101885 or IOW_RS0101360) or (IOW_RS0101355 or IOW_RS0101870) or (IOW_RS0101375 or IOW_RS0101890) | -
METDabc: D-methionine transport via ABC system | ATP [cytosol] + H2O [cytosol] + D-Methionine [extracellular space] => ADP [cytosol] + H+ [cytosol] + D-Methionine [cytosol] + phosphate [cytosol] | several | - | (IOW_RS0113125 or IOW_RS0108955) and unknown gene and (IOW_RS0108960 or IOW_RS0109565) | -
METSOX1abc: L-methionine S-oxide transport via ABC system | ATP [cytosol] + H2O [cytosol] + L-Methionine Sulfoxide [extracellular space] => ADP [cytosol] + H+ [cytosol] + L-Methionine Sulfoxide [cytosol] + phosphate [cytosol] | several | - | (IOW_RS0109565 or IOW_RS0108960) and unknown gene and (IOW_RS0108955 or IOW_RS0113125) | -
METSOX2abc: L-methionine R-oxide transport via ABC system | ATP [cytosol] + H2O [cytosol] + L-methionine-R-sulfoxide [extracellular space] => ADP [cytosol] + H+ [cytosol] + L-methionine-R-sulfoxide [cytosol] + phosphate [cytosol] | several | - | (IOW_RS0108960 or IOW_RS0109565) and unknown gene and (IOW_RS0113125 or IOW_RS0108955) | -
METabc: L-methionine transport via ABC system | ATP [cytosol] + H2O [cytosol] + L-methionine [extracellular space] => ADP [cytosol] + H+ [cytosol] + L-methionine [cytosol] + phosphate [cytosol] | several | - | (IOW_RS0109565 or IOW_RS0108960) and (IOW_RS0113125 or IOW_RS0108955) and unknown gene | -
MK7te: Menaquinone secretion (menaquinone 7) | Menaquinone 7 [extracellular space] => Menaquinone 7 [cytosol] | several | - | - | -
MNLpts: mannitol transport via PEP:Pyr PTS | D-Mannitol [extracellular space] + Phosphoenolpyruvate [cytosol] => D-Mannitol 1-phosphate [cytosol] + Pyruvate [cytosol] | several | - | IOW_RS0110725 and (IOW_RS0109545 or IOW_RS0104550) and (IOW_RS0109550 or IOW_RS0104540) and unknown gene and (IOW_RS0109545 or IOW_RS0104550) | -
MNabc: manganese transport via ABC system | ATP [cytosol] + H2O [cytosol] + Mn2+ [extracellular space] => ADP [cytosol] + H+ [cytosol] + Mn2+ [cytosol] + phosphate [cytosol] | several | 3.6.3.35 | IOW_RS0105615 and unknown gene and IOW_RS0105625 and IOW_RS0105620 | -
MNt2: manganese transport in via proton symport | H+ [extracellular space] + Mn2+ [extracellular space] => H+ [cytosol] + Mn2+ [cytosol] | several | - | IOW_RS0105490 | -
NACt2r: Nicotinic acid transport by proton symport reversible | H+ [cytosol] + Nicotinate [cytosol] <=> H+ [extracellular space] + Nicotinate [extracellular space] | several | - | - | -
NAt3_1: Sodium Proton Antiporter (H:Na Is 1:1) | H+ [extracellular space] + Sodium [cytosol] <=> H+ [cytosol] + Sodium [extracellular space] | several | - | IOW_RS0111210 or (IOW_RS0111210 and unknown gene) | -
NH4tb: Transport of Ammonium ion | Ammonium [extracellular space] <=> Ammonium [cytosol] | several | 3.2.1.18 | - | -
NO2t2r: nitrite transport in via proton symport, reversible | H+ [extracellular space] + Nitrite [extracellular space] <=> H+ [cytosol] + Nitrite [cytosol] | several | - | IOW_RS0107330 | -
O2t5i: O2 transport in via diffusion | O2 [extracellular space] => O2 [cytosol] | several | - | - | -
PBt: Lead (Pb+2) ABC transporter | ATP [cytosol] + H2O [cytosol] + Lead [cytosol] => ADP [cytosol] + H+ [cytosol] + Lead [extracellular space] + phosphate [cytosol] | several | - | IOW_RS0109710 or IOW_RS0105190 or IOW_RS0114435 or IOW_RS0111415 | -
PHEt2r: L-phenylalanine reversible transport via proton symport | H+ [extracellular space] + L-phenylalanine [extracellular space] <=> H+ [cytosol] + L-phenylalanine [cytosol] | several | - | - | -
PIabc: phosphate transport via ABC system | ATP [cytosol] + H2O [cytosol] + phosphate [extracellular space] => ADP [cytosol] + H+ [cytosol] + 2 phosphate [cytosol] | several | 3.6.3.27 | IOW_RS0104340 and (IOW_RS0104345 or IOW_RS0103140) and (IOW_RS0106890 or IOW_RS0106885) and unknown gene | -
PNTOabc: Pantothenate transport via ECF transporter | ATP [cytosol] + H2O [cytosol] + (R)-Pantothenate [extracellular space] => ADP [cytosol] + H+ [cytosol] + phosphate [cytosol] + (R)-Pantothenate [cytosol] | several | - | - | -
PROabc: L-proline transport via ABC system | ATP [cytosol] + H2O [cytosol] + L-proline [extracellular space] => ADP [cytosol] + H+ [cytosol] + phosphate [cytosol] + L-proline [cytosol] | several | - | IOW_RS0108340 or IOW_RS0108335 | -
PTRCabc: Putrescine-ABC transport | ATP [cytosol] + H2O [cytosol] + Putrescine [extracellular space] => ADP [cytosol] + H+ [cytosol] + phosphate [cytosol] + Putrescine [cytosol] | several | 3.6.3.31 | unknown gene and (IOW_RS0109435 or IOW_RS0100175) and (IOW_RS0109440 or IOW_RS0100170) and unknown gene and (IOW_RS0100165 or IOW_RS0109430) and unknown gene and (IOW_RS0109445 or IOW_RS0100160) | -
RAFFabc: raffinose transport via ABC system (import) | ATP [cytosol] + H2O [cytosol] + Raffinose [extracellular space] => ADP [cytosol] + H+ [cytosol] + phosphate [cytosol] + Raffinose [cytosol] | several | - | - | -
RIBFLVt2r: riboflavin transport in via proton symport reversible | H+ [extracellular space] + Riboflavin [extracellular space] <=> H+ [cytosol] + Riboflavin [cytosol] | several | - | IOW_RS0106170 | -
SALCpts: salicin transport via PEP:Pyr PTS | Phosphoenolpyruvate [cytosol] + Salicin [extracellular space] => Pyruvate [cytosol] + Salicin 6-phosphate [cytosol] | several | - | (IOW_RS0101205 or IOW_RS0103800 or IOW_RS0105465 or IOW_RS0100645) and unknown gene and (IOW_RS0105465 or IOW_RS0101205 or IOW_RS0103800 or IOW_RS0100645) and IOW_RS0110725 and (IOW_RS0100645 or IOW_RS0105465 or IOW_RS0103800 or IOW_RS0101205) | -
SBTpts: D sorbitol transport via PEPPyr PTS | Phosphoenolpyruvate [cytosol] + D-glucitol [extracellular space] => Pyruvate [cytosol] + D-Sorbitol 6-phosphate [cytosol] | several | - | IOW_RS0110845 and unknown gene and (IOW_RS0111795 or IOW_RS0114010) and IOW_RS0110850 and IOW_RS0110725 | -
SBTt6: D sorbitol transport in via proton symport | H+ [extracellular space] + D-glucitol [extracellular space] <=> H+ [cytosol] + D-glucitol [cytosol] | several | - | - | -
SERt2r: L-serine reversible transport via proton symport | H+ [extracellular space] + L-serine [extracellular space] <=> H+ [cytosol] + L-serine [cytosol] | several | - | - | -
SHEMEabc: Siroheme transport via ABC system | ATP [cytosol] + H2O [cytosol] + Siroheme [extracellular space] => ADP [cytosol] + H+ [cytosol] + phosphate [cytosol] + Siroheme [cytosol] | several | - | - | -
SO4t2: sulfate transport in via proton symport | H+ [extracellular space] + sulfate [extracellular space] <=> H+ [cytosol] + sulfate [cytosol] | several | - | IOW_RS0109835 | -
SPMDabc: spermidine transport via ABC system | ATP [cytosol] + H2O [cytosol] + Spermidine [extracellular space] => ADP [cytosol] + H+ [cytosol] + phosphate [cytosol] + Spermidine [cytosol] | several | 3.6.3.31 | unknown gene and (IOW_RS0100160 or IOW_RS0109445) and (IOW_RS0100165 or IOW_RS0109430) and unknown gene and (IOW_RS0109440 or IOW_RS0100170) and (IOW_RS0100175 or IOW_RS0109435) and unknown gene | -
STYSabc: stachyose transport via ABC system (import) | ATP [cytosol] + H2O [cytosol] + Stachyose [extracellular space] => ADP [cytosol] + H+ [cytosol] + phosphate [cytosol] + Stachyose [cytosol] | several | - | - | -
SUCCt2r: succinate transport via proton symport | H+ [extracellular space] + Succinate [extracellular space] <=> H+ [cytosol] + Succinate [cytosol] | several | - | - | -
SUCpts: sucrose transport via PEP:Pyr PTS | Phosphoenolpyruvate [cytosol] + Sucrose [extracellular space] => Pyruvate [cytosol] + Sucrose 6-phosphate [cytosol] | several | 2.7.1.69 | IOW_RS0110725 and IOW_RS0113520 and IOW_RS0113520 and unknown gene | -
THMt3: Thiamine Transport in via Proton Antiport | H+ [cytosol] + Thiamin [extracellular space] <=> H+ [extracellular space] + Thiamin [cytosol] | several | - | - | -
THRt2r: L-threonine reversible transport via proton symport | H+ [extracellular space] + L-threonine [extracellular space] <=> H+ [cytosol] + L-threonine [cytosol] | several | - | - | -
TREpts: trehalose transport via PEP:Pyr PTS | Phosphoenolpyruvate [cytosol] + Trehalose [extracellular space] => Pyruvate [cytosol] + alpha,alpha-Trehalose 6-phosphate [cytosol] | several | 2.7.1.69 | IOW_RS0110725 and IOW_RS0112060 and IOW_RS0112060 and unknown gene | -
TRPt2r: L-tryptophan reversible transport via proton symport | H+ [extracellular space] + L-tryptophan [extracellular space] <=> H+ [cytosol] + L-tryptophan [cytosol] | several | - | - | -
TYRt2r: L-tyrosine reversible transport via proton symport | H+ [extracellular space] + L-tyrosine [extracellular space] <=> H+ [cytosol] + L-tyrosine [cytosol] | several | - | - | -
URAt2: uracil transport in via proton symport | H+ [extracellular space] + uracil [extracellular space] => H+ [cytosol] + uracil [cytosol] | several | - | IOW_RS0108795 | -
VALabc: L-valine transport via ABC system | ATP [cytosol] + H2O [cytosol] + L-valine [extracellular space] => ADP [cytosol] + H+ [cytosol] + phosphate [cytosol] + L-valine [cytosol] | several | - | IOW_RS0102805 | -
VALt2r: L-valine reversible transport via proton symport | H+ [extracellular space] + L-valine [extracellular space] <=> H+ [cytosol] + L-valine [cytosol] | several | - | IOW_RS0106530 | -
XANt2: xanthine transport in via proton symport | H+ [extracellular space] + Xanthine [extracellular space] => H+ [cytosol] + Xanthine [cytosol] | several | - | IOW_RS0107570 | -
ZNabc: zinc transport via ABC system | ATP [cytosol] + H2O [cytosol] + Zinc [extracellular space] => ADP [cytosol] + H+ [cytosol] + phosphate [cytosol] + Zinc [cytosol] | several | 3.6.3.5 | IOW_RS0100525 and IOW_RS0100520 and IOW_RS0100530 | -
r2137: Major Facilitator(MFS) TCDB:2.A.1.14.6 | Chloride [extracellular space] <=> Chloride [cytosol] | several | - | IOW_RS0109010 | -
Cuabc: Copper transport via ABC system | ATP [cytosol] + Cu2+ [extracellular space] + H2O [cytosol] => ADP [cytosol] + Cu2+ [cytosol] + H+ [cytosol] + phosphate [cytosol] | several | 3.6.3.4 | IOW_RS0111415 or IOW_RS0114435 or IOW_RS0105190 or IOW_RS0109710 | -
Cut1: Copper export via ATPase | ATP [cytosol] + Cu2+ [cytosol] + H2O [cytosol] => ADP [cytosol] + Cu2+ [extracellular space] + H+ [cytosol] + phosphate [cytosol] | several | 3.6.3, 3.6.3.4 | IOW_RS0114435 or IOW_RS0111415 or IOW_RS0109710 or IOW_RS0105190 | -
HKt: H+/K+ Gastric/Non-Gastric P-ATPase And ABC ATPase | ATP [cytosol] + H2O [cytosol] + potassium [extracellular space] => ADP [cytosol] + H+ [extracellular space] + potassium [cytosol] + phosphate [cytosol] | several | 3.6.3.10, 3.6.3.12 | IOW_RS0110830 or IOW_RS0110835 | -
Kt1r: potassium transport via uniport reversible (facilitated diffusion) | potassium [extracellular space] <=> potassium [cytosol] | several | - | - | -
Kt3: potassium proton antiporter irreversible | H+ [extracellular space] + potassium [cytosol] => H+ [cytosol] + potassium [extracellular space] | several | - | (IOW_RS0107655 or IOW_RS0105780) or IOW_RS0105720 | -
MG2abc: magnesium transport via ABC system | ATP [cytosol] + H2O [cytosol] + magnesium [extracellular space] => ADP [cytosol] + H+ [cytosol] + magnesium [cytosol] + phosphate [cytosol] | several | 3.6.3.2 | - | -
MGt5: magnesium transport in/out via permease (no H+) | magnesium [cytosol] <=> magnesium [extracellular space] | several | - | IOW_RS0110925 | -
RIBABCte: D-ribose transport out via ABC system | ATP [cytosol] + H2O [cytosol] + D-ribose [cytosol] => ADP [cytosol] + H+ [cytosol] + phosphate [cytosol] + D-ribose [extracellular space] | several | - | IOW_RS0102810 and IOW_RS0102800 and unknown gene and IOW_RS0104560 | -
RIBabc: D-ribose transport via ABC system | ATP [cytosol] + H2O [cytosol] + D-ribose [extracellular space] => ADP [cytosol] + H+ [cytosol] + phosphate [cytosol] + D-ribose [cytosol] | several | 3.6.3.17 | (IOW_RS0102810 and unknown gene and IOW_RS0102800 and IOW_RS0104560) or IOW_RS0104555 | -